MetaCyc:pyridoxal 5'-phosphate salvage II (plants) in an organism or community that the file does not name
Subsystem of Model Exported from COBRA Toolbox (emilpaulitz/PCM), a genome-scale metabolic model of an organism or community that the file does not name. It holds 3 reactions and 1 gene.

1. ATP:pyridoxal 5'-phosphotransferase, EC 2.7.1.35
   Adenosine 5-triphosphate + H+, proton + Pyridoxal → Adenosine 5-diphosphate + Pyridoxal phosphate  (chloroplast)
   Genes: LOC103712918
   Note: Imported from aragem model, gpr from Uniprot

2. ATP:pyridoxine 5'-phosphotransferase, EC 2.7.1.35
   Adenosine 5-triphosphate + H+, proton + Pyridoxine → Adenosine 5-diphosphate + Pyridoxine phosphate  (chloroplast)
   Genes: LOC103712918
   Note: Imported from aragem model, gpr from Uniprot

3. ATP:pyridoxal 5'-phosphotransferase, EC 2.7.1.35
   Adenosine 5-triphosphate + H+, proton + Pyridoxamine → Adenosine 5-diphosphate + Pyridoxamine phosphate  (chloroplast)
   Genes: LOC103712918
   Note: Imported from aragem model, gpr from Uniprot